One subsystem of AGORA 1.03 Campylobacter lari RM2100, a genome-scale metabolic model of Campylobacter lari RM2100: 5 reactions and 3 genes.

1. indole-3-glycerol-phosphate synthase, EC 4.1.1.48
   1-(2-Carboxyphenylamino)-1-deoxy-D-ribulose 5-phosphate + H+ → C-(3-Indolyl)-glycerol 3-phosphate + CO2 + H2O  (cytosol)
   Genes: 306263.1.peg.304

2. tryptophan synthase (indoleglycerol phosphate), EC 4.2.1.20
   C-(3-Indolyl)-glycerol 3-phosphate + L-serine → Glyceraldehyde 3-phosphate + H2O + L-tryptophan  (cytosol)
   Genes: g.726.peg.488

3. tryptophan transaminase, EC 2.6.1.27
   2-Oxoglutarate + L-tryptophan ⇌ L-glutamate(1-) + Indolepyruvate  (cytosol)
   Genes: 306263.5.peg.1345

4. tryptophan synthase (indoleglycerol phosphate), EC 4.1.2.8, 4.2.1.20
   C-(3-Indolyl)-glycerol 3-phosphate → Glyceraldehyde 3-phosphate + Indole  (cytosol)
   Genes: g.726.peg.488

5. tryptophan synthase (indole), EC 4.2.1.122, 4.2.1.20
   Indole + L-serine → H2O + L-tryptophan  (cytosol)
   Genes: g.726.peg.488

Genes: 306263.1.peg.304, g.726.peg.488, 306263.5.peg.1345

Subsystem: Tryptophan metabolism